One subsystem of AGORA2 Enterococcus faecium EnGen0323, a genome-scale metabolic model of Enterococcus faecium EnGen0323, version 2.01: 159 reactions and 200 genes (part 1 of 2).

- 1,2-Diacyl-sn-glycerol (dioctadecanoyl, n-C18:0) [extracellular space] => 1,2-Diacyl-sn-glycerol (dioctadecanoyl, n-C18:0) [cytosol]. 1,2 diacylglycerol transport (extracellular to cytoplasm, n-C18:0), no gene assigned.
- 1,5-Diaminopentane [cytosol] => 1,5-Diaminopentane [extracellular space]. 1,5-Diaminopentane (cadaverine) export, no gene assigned.
- 2-Oxobutanoate [extracellular space] + proton [extracellular space] <=> 2-Oxobutanoate [cytosol] + proton [cytosol]. 2-Oxobutanoate transport via proton symport, reversible, no gene assigned.
- Acetaldehyde [extracellular space] <=> Acetaldehyde [cytosol]. Acetaldehyde Reversible Transport, no gene assigned. MetaNetX MNXR95212.
- N-acetyl-D-glucosamine [extracellular space] + proton [extracellular space] => N-acetyl-D-glucosamine [cytosol] + proton [cytosol]. N-acetylglucosamine transport via proton symport irreversible, no gene assigned.
- N-acetyl-D-glucosamine [extracellular space] + Phosphoenolpyruvate [cytosol] => N-acetyl-D-glucosamine 6-phosphate(2-) [cytosol] + Pyruvate [cytosol]. N-Acetyl-D-glucosamine transport via PEP:Pyr PTS (EC 2.7.1.69), encoded by (UKO_RS13510 or UKO_RS19105 or UKO_RS10605) and unknown gene and (UKO_RS13510 or UKO_RS19105 or UKO_RS10605) and UKO_RS05325. MetaNetX MNXR81468.
- (R)-Acetoin [extracellular space] <=> (R)-Acetoin [cytosol]. R acetoin diffusion, no gene assigned.
- Acetate [extracellular space] <=> Acetate [cytosol]. acetate transporter, no gene assigned.
- Adenosine [extracellular space] + proton [extracellular space] <=> Adenosine [cytosol] + proton [cytosol]. Adenosine Transport Cnt3, no gene assigned. MetaNetX MNXR491.
- Adenosylcobalamin [extracellular space] + ATP [cytosol] + Water [cytosol] => Adenosylcobalamin [cytosol] + ADP [cytosol] + proton [cytosol] + hydrogenphosphate [cytosol]. Adenosylcobalamin transport via ABC system, encoded by 1158651.3.1248_58.peg. MetaNetX MNXR79875.
- L-alanyl-L-aspartate [extracellular space] + ATP [cytosol] + Water [cytosol] => ADP [cytosol] + L-alanyl-L-aspartate [cytosol] + proton [cytosol] + hydrogenphosphate [cytosol]. L-alanyl-L-aspartate transport via ABC system, encoded by (UKO_RS04560 or UKO_RS09295) or (UKO_RS04570 or UKO_RS09305) or (UKO_RS09300 or UKO_RS04555) or (UKO_RS09320 or UKO_RS04575). MetaNetX MNXR66728.
- L-alanyl-L-glutamine [extracellular space] + ATP [cytosol] + Water [cytosol] => ADP [cytosol] + L-alanyl-L-glutamine [cytosol] + proton [cytosol] + hydrogenphosphate [cytosol]. L-alanyl-L-glutamine transport via ABC system, encoded by (UKO_RS04560 or UKO_RS09295) or (UKO_RS04570 or UKO_RS09305) or (UKO_RS04555 or UKO_RS09300) or (UKO_RS09320 or UKO_RS04575). MetaNetX MNXR66733.
- L-alanyl-L-glutamate [extracellular space] + ATP [cytosol] + Water [cytosol] => ADP [cytosol] + L-alanyl-L-glutamate [cytosol] + proton [cytosol] + hydrogenphosphate [cytosol]. L-alanyl-L-glutamate transport via ABC system, encoded by (UKO_RS09295 or UKO_RS04560) or (UKO_RS09305 or UKO_RS04570) or (UKO_RS04555 or UKO_RS09300) or (UKO_RS04575 or UKO_RS09320). MetaNetX MNXR27782.
- L-alanylglycine [extracellular space] + ATP [cytosol] + Water [cytosol] => ADP [cytosol] + L-alanylglycine [cytosol] + proton [cytosol] + hydrogenphosphate [cytosol]. L-alanylglycine transport via ABC system, encoded by (UKO_RS09295 or UKO_RS04560) or (UKO_RS09305 or UKO_RS04570) or (UKO_RS04555 or UKO_RS09300) or (UKO_RS09320 or UKO_RS04575). MetaNetX MNXR66734.
- L-alanyl-L-histidine [extracellular space] + ATP [cytosol] + Water [cytosol] => ADP [cytosol] + L-alanyl-L-histidine [cytosol] + proton [cytosol] + hydrogenphosphate [cytosol]. L-alanyl-L-histidine transport via ABC system, encoded by (UKO_RS09295 or UKO_RS04560) or (UKO_RS09305 or UKO_RS04570) or (UKO_RS04555 or UKO_RS09300) or (UKO_RS09320 or UKO_RS04575). MetaNetX MNXR66735.
- L-alanyl-L-leucine [extracellular space] + ATP [cytosol] + Water [cytosol] => ADP [cytosol] + L-alanyl-L-leucine [cytosol] + proton [cytosol] + hydrogenphosphate [cytosol]. L-alanyl-L-leucine transport via ABC system, encoded by (UKO_RS09295 or UKO_RS04560) or (UKO_RS09305 or UKO_RS04570) or (UKO_RS09300 or UKO_RS04555) or (UKO_RS04575 or UKO_RS09320). MetaNetX MNXR66736.
- L-alanine [extracellular space] <=> L-alanine [cytosol]. Transport of Alanine via Pat4, encoded by 1158651.3.172.peg or 1158651.3.702.peg or 1158651.3.1986.peg.
- L-alanyl-L-threonine [extracellular space] + ATP [cytosol] + Water [cytosol] => ADP [cytosol] + L-alanyl-L-threonine [cytosol] + proton [cytosol] + hydrogenphosphate [cytosol]. L-alanyl-L-threonine transport via ABC system, encoded by (UKO_RS09295 or UKO_RS04560) or (UKO_RS04570 or UKO_RS09305) or (UKO_RS09300 or UKO_RS04555) or (UKO_RS09320 or UKO_RS04575). MetaNetX MNXR79909.
- Arbutin [extracellular space] + Phosphoenolpyruvate [cytosol] => Arbutin 6-phosphate [cytosol] + Pyruvate [cytosol]. arbutin transport via PEP:Pyr PTS, encoded by unknown gene and (UKO_RS13065 or UKO_RS14745 or UKO_RS06970 or UKO_RS07945 or UKO_RS06845) and UKO_RS05325 and (UKO_RS14745 or UKO_RS06970 or UKO_RS13065 or UKO_RS06845 or UKO_RS07945) and (UKO_RS06845 or UKO_RS07945 or UKO_RS13065 or UKO_RS06970 or UKO_RS14745). MetaNetX MNXR27756.
- L-arabinose [extracellular space] + ATP [cytosol] + Water [cytosol] => ADP [cytosol] + L-arabinose [cytosol] + proton [cytosol] + hydrogenphosphate [cytosol]. L-arabinose transport via ABC system (EC 3.6.3.17), encoded by (UKO_RS11515 and UKO_RS11525 and UKO_RS11520) or UKO_RS09245 or UKO_RS18175 or UKO_RS18170 or UKO_RS18165. MetaNetX MNXR774.
- L-arabinose [extracellular space] + proton [extracellular space] <=> L-arabinose [cytosol] + proton [cytosol]. L-arabinose transport via proton symport, encoded by UKO_RS09615. MetaNetX MNXR775.
- L-arginine [extracellular space] + proton [extracellular space] => L-arginine [cytosol] + proton [cytosol]. L arginine transport in via proton symport, no gene assigned. MetaNetX MNXR786.
- L-arginine [extracellular space] + Ornithine [cytosol] <=> L-arginine [cytosol] + Ornithine [extracellular space]. Y+Lat2 Utilized Transport, encoded by 1158651.3.1568.peg or 1158651.3.1976.peg or 1158651.3.2069.peg. MetaNetX MNXR30738.
- Arsenobetaine [extracellular space] + ATP [cytosol] + Water [cytosol] => ADP [cytosol] + Arsenobetaine [cytosol] + proton [cytosol] + hydrogenphosphate [cytosol]. arsenobetaine transport in via ABC system, encoded by UKO_RS09825 and UKO_RS09825 and UKO_RS09830. MetaNetX MNXR79898.
- ATP [cytosol] + Biotin [extracellular space] + Water [cytosol] => ADP [cytosol] + Biotin [cytosol] + proton [cytosol] + hydrogenphosphate [cytosol]. Biotin transport via ABC system, encoded by 1158651.3.147_16.peg. MetaNetX MNXR27598.
- calcium(2+) [extracellular space] + proton [cytosol] => calcium(2+) [cytosol] + proton [extracellular space]. Calcium transport via proton antiport, irreversible, no gene assigned. MetaNetX MNXR1036.
- ATP [cytosol] + Cadmium [cytosol] + Water [cytosol] => ADP [cytosol] + Cadmium [extracellular space] + proton [cytosol] + hydrogenphosphate [cytosol]. cadmium transport out via ABC system (EC 3.6.3.3, 3.6.3.46), encoded by UKO_RS18020 or UKO_RS07640 or UKO_RS07610 or UKO_RS07615 or UKO_RS05185. MetaNetX MNXR19981.
- Cadmium [cytosol] + proton [extracellular space] + potassium [extracellular space] <=> Cadmium [extracellular space] + proton [cytosol] + potassium [cytosol]. cadmium transport out via antiport, reversible, encoded by UKO_RS05420. MetaNetX MNXR79902.
- potassium [extracellular space] <=> potassium [cytosol]. potassium transport via uniport reversible (facilitated diffusion), no gene assigned. MetaNetX MNXR3189.
- proton [extracellular space] + potassium [cytosol] => proton [cytosol] + potassium [extracellular space]. potassium proton antiporter irreversible, encoded by (UKO_RS09465 or UKO_RS08415) or UKO_RS05440.
- proton [extracellular space] + potassium [extracellular space] + Zinc [cytosol] <=> proton [cytosol] + potassium [cytosol] + Zinc [extracellular space]. Zinc transport out via antiport, encoded by UKO_RS05420. MetaNetX MNXR27629.
- ATP [cytosol] + Water [cytosol] + Zinc [extracellular space] => ADP [cytosol] + proton [cytosol] + hydrogenphosphate [cytosol] + Zinc [cytosol]. zinc transport via ABC system (EC 3.6.3.5), encoded by UKO_RS13715 and UKO_RS13710 and UKO_RS13720. MetaNetX MNXR5385.
- cellobiose [extracellular space] + Phosphoenolpyruvate [cytosol] => 6-Phospho-beta-D-glucosyl-(1,4)-D-glucose [cytosol] + Pyruvate [cytosol]. cellobiose transport via PEPPyr PTS, encoded by ((UKO_RS18955 or UKO_RS10640 or UKO_RS11490 or UKO_RS19090 or UKO_RS05930 or UKO_RS14515 or UKO_RS09710) and (UKO_RS14530 or UKO_RS11480 or UKO_RS05935)) or (UKO_RS08160 or UKO_RS14525 or UKO_RS05940 or UKO_RS11470). MetaNetX MNXR66727.
- ATP [cytosol] + L-cysteinylglycine [extracellular space] + Water [cytosol] => ADP [cytosol] + L-cysteinylglycine [cytosol] + proton [cytosol] + hydrogenphosphate [cytosol]. L-cysteinylglycine transport via ABC system, encoded by (UKO_RS09295 or UKO_RS04560) or (UKO_RS04570 or UKO_RS09305) or (UKO_RS09300 or UKO_RS04555) or (UKO_RS04575 or UKO_RS09320). MetaNetX MNXR1130.
- ATP [cytosol] + Choline [extracellular space] + Water [cytosol] => ADP [cytosol] + Choline [cytosol] + proton [cytosol] + hydrogenphosphate [cytosol]. choline transport via ABC system, encoded by UKO_RS05035 and UKO_RS05030 and UKO_RS05025 and UKO_RS05040. MetaNetX MNXR1145.
- Choline [extracellular space] + proton [extracellular space] <=> Choline [cytosol] + proton [cytosol]. choline transport via proton symport, reversible, encoded by UKO_RS09455. MetaNetX MNXR1146.
- ATP [cytosol] + Choline sulfate [extracellular space] + Water [cytosol] => ADP [cytosol] + Choline sulfate [cytosol] + proton [cytosol] + hydrogenphosphate [cytosol]. Choline ABC transport, encoded by UKO_RS05035 and UKO_RS05025 and UKO_RS05040 and UKO_RS05030. MetaNetX MNXR1157.
- Carbon dioxide [extracellular space] <=> Carbon dioxide [cytosol]. CO2 Transporter via Diffusion, no gene assigned. MetaNetX MNXR96810.
- Co2+ [cytosol] <=> Co2+ [extracellular space]. cobalt transport in/out via permease (no H+), encoded by UKO_RS06060. MetaNetX MNXR82021.
- ATP [cytosol] + L-Carnitine [extracellular space] + Water [cytosol] => ADP [cytosol] + L-Carnitine [cytosol] + proton [cytosol] + hydrogenphosphate [cytosol]. L-carnitine transport via ABC system, encoded by UKO_RS05040 and UKO_RS05025 and UKO_RS05030 and UKO_RS05035. MetaNetX MNXR93923.
- ATP [cytosol] + crotonobetaine [extracellular space] + Water [cytosol] => ADP [cytosol] + crotonobetaine [cytosol] + proton [cytosol] + hydrogenphosphate [cytosol]. Crotono-betaine ABC transport, encoded by UKO_RS09830 and UKO_RS09825 and UKO_RS09825. MetaNetX MNXR1315.
- D-alanine [extracellular space] + proton [extracellular space] <=> D-alanine [cytosol] + proton [cytosol]. D-Alanine Transport via Proton Symport, encoded by (UKO_RS14590 or UKO_RS04810) or ((UKO_RS04810 or UKO_RS14590) and unknown gene). MetaNetX MNXR97135.
- ATP [cytosol] + Gemcitabine [extracellular space] + Water [cytosol] => ADP [cytosol] + Gemcitabine [cytosol] + proton [cytosol] + hydrogenphosphate [cytosol]. Gemcitabine (2,2-difluorodeoxycytidine) Purine nucleoside ABC transporter, no gene assigned.
- 2,2-Difluorodeoxyuridine [cytosol] => 2,2-Difluorodeoxyuridine [extracellular space]. 2,2-Difluorodeoxyuridine export, no gene assigned.
- L-dopa [extracellular space] + Dopamine [cytosol] <=> L-dopa [cytosol] + Dopamine [extracellular space]. L-Dopa/Dopamine antiport, encoded by 1158651.3.701.peg or 1158651.3.769.peg.
- L-dopa [extracellular space] + Dopamine [cytosol] + proton [cytosol] + Sodium [extracellular space] <=> L-dopa [cytosol] + Dopamine [extracellular space] + proton [extracellular space] + Sodium [cytosol]. L-Dopa/Dopamine antiport via Na+ and proton, encoded by 1158651.3.770.peg.
- ATP [cytosol] + 2-deoxy-D-ribose [extracellular space] + Water [cytosol] => ADP [cytosol] + 2-deoxy-D-ribose [cytosol] + proton [cytosol] + hydrogenphosphate [cytosol]. Deoxyribose transport via ABC system, encoded by UKO_RS15100 and unknown genes. MetaNetX MNXR53371.
- proton [extracellular space] + D-serine [extracellular space] <=> proton [cytosol] + D-serine [cytosol]. d_Serine transport via proton symport, encoded by UKO_RS14590 or UKO_RS04810. MetaNetX MNXR1803.
- proton [extracellular space] + D-lactate [extracellular space] <=> proton [cytosol] + D-lactate [cytosol]. D-Lactate Transport via Proton Symport, no gene assigned. MetaNetX MNXR97838.
- Ethanol [extracellular space] + proton [extracellular space] <=> Ethanol [cytosol] + proton [cytosol]. ethanol reversible transport via proton symport, no gene assigned.
- ATP [cytosol] + Fe2+ [extracellular space] + Water [cytosol] => ADP [cytosol] + Fe2+ [cytosol] + proton [cytosol] + hydrogenphosphate [cytosol]. iron (II) transport via ABC system, encoded by UKO_RS09845 or feoB. MetaNetX MNXR2211.
- ATP [cytosol] + Fe3+ [extracellular space] + Water [cytosol] => ADP [cytosol] + Fe3+ [cytosol] + proton [cytosol] + hydrogenphosphate [cytosol]. iron (III) transport via ABC system (EC 3.6.3.30), no gene assigned. MetaNetX MNXR2227.
- ATP [cytosol] + Ferrichrome [extracellular space] + Water [cytosol] => ADP [cytosol] + Ferrichrome [cytosol] + proton [cytosol] + hydrogenphosphate [cytosol]. Ferrichrome transport via ABC module, encoded by UKO_RS04630 and UKO_RS04625 and UKO_RS04615. MetaNetX MNXR2233.
- Formate [extracellular space] + proton [extracellular space] <=> Formate [cytosol] + proton [cytosol]. formate transport in via proton symport, encoded by UKO_RS04705. MetaNetX MNXR2278.
- D-Fructose [extracellular space] + Phosphoenolpyruvate [cytosol] => D-Fructose 1-phosphate [cytosol] + Pyruvate [cytosol]. D-fructose transport via PEP:Pyr PTS, encoded by (UKO_RS16285 or UKO_RS06365) and UKO_RS05325 and (UKO_RS16285 or UKO_RS06365) and (UKO_RS06370 or UKO_RS16285 or UKO_RS06365) and unknown gene. MetaNetX MNXR82881.
- D-Fructose [extracellular space] <=> D-Fructose [cytosol]. Transport of D-Fructose via Uniport, no gene assigned. MetaNetX MNXR99663.
- galactitol [extracellular space] + Phosphoenolpyruvate [cytosol] => Galactitol 1-phosphate [cytosol] + Pyruvate [cytosol]. Galactitol transport via PEP:Pyr PTS, encoded by (UKO_RS14300 or UKO_RS10485 or UKO_RS18990) and UKO_RS05325 and (UKO_RS10475 or UKO_RS14295) and (UKO_RS10480 or UKO_RS14305 or UKO_RS18985) and unknown gene. MetaNetX MNXR2532.
- ATP [cytosol] + D-Galactose [extracellular space] + Water [cytosol] => ADP [cytosol] + D-Galactose [cytosol] + proton [cytosol] + hydrogenphosphate [cytosol]. D-galactose transport via ABC system (EC 3.6.3.17), no gene assigned. MetaNetX MNXR50923.
- D-Galactose [extracellular space] <=> D-Galactose [cytosol]. Galactose Transport (Uniport), no gene assigned. MetaNetX MNXR100025.
- D-Galactose [extracellular space] + 2 proton [extracellular space] => D-Galactose [cytosol] + 2 proton [cytosol]. D-Galactose Transport via Proton Symport, encoded by UKO_RS09615.
- D-Glucosamine [extracellular space] + Phosphoenolpyruvate [cytosol] => D-Glucosamine 6-phosphate [cytosol] + Pyruvate [cytosol]. D-glucosamine transport via PEP:Pyr PTS, encoded by unknown gene and UKO_RS05325. MetaNetX MNXR2545.
- ATP [cytosol] + gamma-butyrobetaine [extracellular space] + Water [cytosol] => ADP [cytosol] + gamma-butyrobetaine [cytosol] + proton [cytosol] + hydrogenphosphate [cytosol]. gbbtn[c] ABC transport, encoded by UKO_RS09825 and UKO_RS09830 and UKO_RS09825. MetaNetX MNXR93926.
- ATP [cytosol] + D-glucose [extracellular space] + Water [cytosol] => ADP [cytosol] + D-glucose [cytosol] + proton [cytosol] + hydrogenphosphate [cytosol]. D-glucose transport via ABC system (EC 3.6.3.17), encoded by (UKO_RS11520 and UKO_RS11525 and UKO_RS11515) or UKO_RS09245. MetaNetX MNXR93922.
- D-glucose [extracellular space] + Phosphoenolpyruvate [cytosol] => D-Glucose 6-phosphate [cytosol] + Pyruvate [cytosol]. D-glucose transport via PEP:Pyr PTS, encoded by unknown genes and UKO_RS05325 and unknown gene) or ((UKO_RS13075 or UKO_RS14945) and (UKO_RS13075 or UKO_RS14945)). MetaNetX MNXR93928.
- ATP [cytosol] + L-glutamine [extracellular space] + Water [cytosol] => ADP [cytosol] + L-glutamine [cytosol] + proton [cytosol] + hydrogenphosphate [cytosol]. L-glutamine transport via ABC system (EC 3.6.3.21), encoded by unknown genes and UKO_RS17845. MetaNetX MNXR2704.
- 4-Aminobutanoate [cytosol] + L-glutamate [extracellular space] <=> 4-Aminobutanoate [extracellular space] + L-glutamate [cytosol]. 4-aminobutyrate/glutamate antiport, encoded by UKO_RS16980 or UKO_RS16935. MetaNetX MNXR31598.
- ATP [cytosol] + Glycyl-L-asparagine [extracellular space] + Water [cytosol] => ADP [cytosol] + Glycyl-L-asparagine [cytosol] + proton [cytosol] + hydrogenphosphate [cytosol]. Glycyl-L-asparagine transport via ABC system, encoded by (UKO_RS04560 or UKO_RS09295) or (UKO_RS09305 or UKO_RS04570) or (UKO_RS04555 or UKO_RS09300) or (UKO_RS09320 or UKO_RS04575). MetaNetX MNXR66738.
- ATP [cytosol] + Glycyl-L-aspartate [extracellular space] + Water [cytosol] => ADP [cytosol] + Glycyl-L-aspartate [cytosol] + proton [cytosol] + hydrogenphosphate [cytosol]. Glycyl-L-aspartate transport via ABC system, encoded by (UKO_RS04560 or UKO_RS09295) or (UKO_RS04570 or UKO_RS09305) or (UKO_RS09300 or UKO_RS04555) or (UKO_RS04575 or UKO_RS09320). MetaNetX MNXR66732.
- ATP [cytosol] + glycine betaine [extracellular space] + Water [cytosol] => ADP [cytosol] + glycine betaine [cytosol] + proton [cytosol] + hydrogenphosphate [cytosol]. Glycine betaine transport via ABC system, encoded by (UKO_RS09825 and UKO_RS09830 and UKO_RS09825) or UKO_RS18470 or UKO_RS18475 or UKO_RS09830. MetaNetX MNXR2744.
- ATP [cytosol] + Gly-Cys [extracellular space] + Water [cytosol] => ADP [cytosol] + Gly-Cys [cytosol] + proton [cytosol] + hydrogenphosphate [cytosol]. Gly-Cys ABC transporter, encoded by (UKO_RS09295 or UKO_RS04560) or (UKO_RS09305 or UKO_RS04570) or (UKO_RS04555 or UKO_RS09300) or (UKO_RS04575 or UKO_RS09320). MetaNetX MNXR29608.
- Glycerol [cytosol] <=> Glycerol [extracellular space]. Glycerol Transport via Channel, encoded by UKO_RS04660 or UKO_RS14790. MetaNetX MNXR100343.
- ATP [cytosol] + Glycyl-L-glutamine [extracellular space] + Water [cytosol] => ADP [cytosol] + Glycyl-L-glutamine [cytosol] + proton [cytosol] + hydrogenphosphate [cytosol]. Glycyl-L-glutamine transport via ABC system, encoded by (UKO_RS09295 or UKO_RS04560) or (UKO_RS04570 or UKO_RS09305) or (UKO_RS09300 or UKO_RS04555) or (UKO_RS09320 or UKO_RS04575). MetaNetX MNXR66739.
- ATP [cytosol] + Glycyl-L-glutamate [extracellular space] + Water [cytosol] => ADP [cytosol] + Glycyl-L-glutamate [cytosol] + proton [cytosol] + hydrogenphosphate [cytosol]. Glycyl-L-glutamate transport via ABC system, encoded by (UKO_RS09295 or UKO_RS04560) or (UKO_RS04570 or UKO_RS09305) or (UKO_RS04555 or UKO_RS09300) or (UKO_RS04575 or UKO_RS09320). MetaNetX MNXR66729.
- Glycylleucine [extracellular space] + proton [extracellular space] => Glycylleucine [cytosol] + proton [cytosol]. Transport of Glycylleucine by the Apical Pept1 Amino Acid Transporters, encoded by (UKO_RS04560 or UKO_RS09295) or (UKO_RS09305 or UKO_RS04570) or (UKO_RS04555 or UKO_RS09300) or (UKO_RS04575 or UKO_RS09320). MetaNetX MNXR100350.
- ATP [cytosol] + Glycyl-L-methionine [extracellular space] + Water [cytosol] => ADP [cytosol] + Glycyl-L-methionine [cytosol] + proton [cytosol] + hydrogenphosphate [cytosol]. Glycyl-L-methionine transport via ABC system, encoded by (UKO_RS04560 or UKO_RS09295) or (UKO_RS09305 or UKO_RS04570) or (UKO_RS09300 or UKO_RS04555) or (UKO_RS09320 or UKO_RS04575). MetaNetX MNXR66730.
- ATP [cytosol] + Glycylphenylalanine [extracellular space] + Water [cytosol] => ADP [cytosol] + Glycylphenylalanine [cytosol] + proton [cytosol] + hydrogenphosphate [cytosol]. Glycyl-L-phenylalanine transport via ABC system, encoded by (UKO_RS09295 or UKO_RS04560) or (UKO_RS04570 or UKO_RS09305) or (UKO_RS04555 or UKO_RS09300) or (UKO_RS09320 or UKO_RS04575). MetaNetX MNXR29610.
- ATP [cytosol] + Glycylproline [extracellular space] + Water [cytosol] => ADP [cytosol] + Glycylproline [cytosol] + proton [cytosol] + hydrogenphosphate [cytosol]. Glycyl-L-proline transport via ABC system, encoded by (UKO_RS04560 or UKO_RS09295) or (UKO_RS09305 or UKO_RS04570) or (UKO_RS09300 or UKO_RS04555) or (UKO_RS09320 or UKO_RS04575). MetaNetX MNXR27780.

Subsystem: Transport, extracellular